SRR9221959.asm1 (Gibbons-Lab/2021_microbiome_course_data): Folate biosynthesis
Organism: an organism or community that the file does not name
7 reactions and 4 genes.
The model file names no subsystems; reactions are grouped by the subsystem or pathway that their identifiers have in BiGG, VMH, KEGG or MetaCyc, so a group may be only a fragment of its pathway.

1. DACL
   4-aminobenzoate-glutamate + H2O + H+ <=> 4-Aminobenzoate + D-Glutamate  (cytosol)

2. Dihydropteroate synthase (DHPS)
   2 Amino 4 hydroxy 6 hydroxymethyl 7 8 dihydropteridine + 4-Aminobenzoate => Dihydropteroate + H2O  (cytosol)
   Genes: k79_22_26
   MetaNetX MNXR142732

3. Dihydrofolate:NAD+ oxidoreductase (DHFOR), EC 1.5.1.3
   Folate + H+ + NADH => 7,8-Dihydrofolate + NAD+  (cytosol)
   Genes: k79_90_106 or k79_90_107
   KEGG R02235; MetaNetX MNXR97399

4. Dihydroneopterin aldolase (DHNPA_1)
   Dihydroneopterin => 2 Amino 4 hydroxy 6 hydroxymethyl 7 8 dihydropteridine + Glycolaldehyde  (cytosol)
   Genes: k79_22_28
   MetaNetX MNXR138235

5. PABB, EC 2.6.1.85
   Chorismate + Ammonium => 4-amino-4-deoxychorismate + H2O  (cytosol)
   KEGG R05552; MetaNetX MNXR102311

6. 5,6,7,8-Tetrahydrofolate:NAD+ oxidoreductase (THFOR1), EC 1.5.1.3
   Folate + 2 H+ + 2 NADH => 2 NAD+ + 5,6,7,8-Tetrahydrofolate  (cytosol)
   Genes: k79_90_106 or k79_90_107
   KEGG R00937; MetaNetX MNXR104809

7. 5,6,7,8-Tetrahydrofolate:NADP+ oxidoreductase (THFOR2), EC 1.5.1.3
   Folate + 2 H+ + 2 NADPH => 2 NADP+ + 5,6,7,8-Tetrahydrofolate  (cytosol)
   Genes: k79_90_106 or k79_90_107
   KEGG R00940; MetaNetX MNXR104810

Genes: k79_90_106, k79_90_107, k79_22_28, k79_22_26